158879.11 (emmamglass/PATHGENN): Taurine and hypotaurine metabolism
Organism: Staphylococcus aureus subsp. aureus N315
3 reactions and 4 genes.
The model file names no subsystems; reactions are grouped by the subsystem or pathway that their identifiers have in BiGG, VMH, KEGG or MetaCyc, so a group may be only a fragment of its pathway.
Gene identifiers with a prefix, such as sau:SA0202, appear to be sequence matches in KEGG and can belong to other species.

1. (5-L-Glutamyl)-Peptide:Taurine 5-Glutamyltransferase (rxn06025_c), EC 2.3.2.2
   Taurine + (5-L-Glutamyl)-peptide <=> 5-Glutamyl-taurine + Peptide  (cytosol)
   Genes: sau:SA0202

2. Acetate Kinase (Ec:2.7.2.1) (rxn34299_c), EC 2.7.2.15
   ATP + Acetate <=> Acetylphosphate + ADP  (cytosol)
   Genes: sau:SA1533

3. Acetyl-Coa:Phosphate Acetyltransferase (rxn34298_c), EC 2.3.1.8
   Phosphate + Acetyl-CoA <=> CoA + Acetylphosphate  (cytosol)
   Genes: sau:SA0545 or orh:Ornrh_2294